Lactobacillus plantarum strain RI-190 (Tjmoutinho/Lactobacillus): beta-Alanine metabolism
Organism: Lactiplantibacillus plantarum
3 reactions and 3 genes.
The model file names no subsystems; reactions are grouped by the subsystem or pathway that their identifiers have in BiGG, VMH, KEGG or MetaCyc, so a group may be only a fragment of its pathway.

1. N-Acetyl-beta-alanine amidohydrolase (rxn00658_c), EC 3.5.1.21
   H2O + N-Acetyl-beta-alanine <-> Acetate + beta-Alanine  (cytosol)
   Genes: 1590_._361_._peg_._212

2. beta-alanyl-CoA ammonia-lyase (acryloyl-CoA-forming) (rxn02182_c), EC 4.3.1.6
   beta-Alanyl-CoA <-> NH3 + Acrylyl-CoA  (cytosol)
   Genes: 1590_._361_._peg_._78

3. L-aspartate 1-carboxy-lyase (beta-alanine-forming) (rxn00346_c), EC 4.1.1.11, 4.1.1.15
   L-Aspartate + H+ -> CO2 + beta-Alanine  (cytosol)
   Genes: 1590_._361_._peg_._2376